results_no_weight_file (opencobra/cobratoolbox): 2'-deoxymugineic acid phytosiderophore biosynthesis
Organism: Escherichia coli str. K-12 substr. MG1655
12 reactions.
The model file names no subsystems; reactions are grouped by the subsystem or pathway that their identifiers have in BiGG, VMH, KEGG or MetaCyc, so a group may be only a fragment of its pathway.

- 3 amet <-> 3 5mta + Nicotianamine in the cytosol. S-adenosyl-L-methionine:S-adenosyl-L-methionine, no gene assigned.
- akg + Nicotianamine <-> glu-L + 3''-Deamino-3''-oxonicotianamine in the cytosol. nicotianamine:2-oxoglutarate aminotransferase, no gene assigned.
- NAD+ + 2'-Deoxymugineic acid <-> H+ + NADH + 3''-Deamino-3''-oxonicotianamine in the cytosol. 2'-deoxymugineic acid:NAD+ 3''-oxidoreductase, no gene assigned.
- NADP+ + 2'-Deoxymugineic acid <-> H+ + NADPH + 3''-Deamino-3''-oxonicotianamine in the cytosol. 2'-deoxymugineic acid:NADP+ 3''-oxidoreductase, no gene assigned.
- 3 amet <-> 3 5mta + Nicotianamine in the extracellular space. S-adenosyl-L-methionine:S-adenosyl-L-methionine, no gene assigned.
- akg + Nicotianamine <-> glu-L + 3''-Deamino-3''-oxonicotianamine in the extracellular space. nicotianamine:2-oxoglutarate aminotransferase, no gene assigned.
- NAD+ + 2'-Deoxymugineic acid <-> H+ + NADH + 3''-Deamino-3''-oxonicotianamine in the extracellular space. 2'-deoxymugineic acid:NAD+ 3''-oxidoreductase, no gene assigned.
- NADP+ + 2'-Deoxymugineic acid <-> H+ + NADPH + 3''-Deamino-3''-oxonicotianamine in the extracellular space. 2'-deoxymugineic acid:NADP+ 3''-oxidoreductase, no gene assigned.
- 3 amet <-> 3 5mta + Nicotianamine in the periplasm. S-adenosyl-L-methionine:S-adenosyl-L-methionine, no gene assigned.
- akg + Nicotianamine <-> glu-L + 3''-Deamino-3''-oxonicotianamine in the periplasm. nicotianamine:2-oxoglutarate aminotransferase, no gene assigned.
- NAD+ + 2'-Deoxymugineic acid <-> H+ + NADH + 3''-Deamino-3''-oxonicotianamine in the periplasm. 2'-deoxymugineic acid:NAD+ 3''-oxidoreductase, no gene assigned.
- NADP+ + 2'-Deoxymugineic acid <-> H+ + NADPH + 3''-Deamino-3''-oxonicotianamine in the periplasm. 2'-deoxymugineic acid:NADP+ 3''-oxidoreductase, no gene assigned.